# De Novo Triacylglycerol Biosynthesis TG(18:1(9Z)/22:0/24:1(15Z)) (SMP0022216, PW023091)

Organism: Homo sapiens
Category: Metabolic

## Reactions
1. NADH + Dihydroxyacetone phosphate + Hydrogen Ion => NAD + Glycerol 3-phosphate; enzyme: Glycerol-3-phosphate dehydrogenase [NAD(+)], cytoplasmic (GPD1)
2. Oleoyl-CoA + Glycerol 3-phosphate => Coenzyme A + LPA(18:1(9Z)/0:0); enzyme: Glycerol-3-phosphate acyltransferase 1, mitochondrial (GPAM)
3. LPA(18:1(9Z)/0:0) + Docosanoyl-CoA => Coenzyme A + PA(18:1(9Z)/22:0); enzyme: 1-acyl-sn-glycerol-3-phosphate acyltransferase alpha (AGPAT1)
4. Water + PA(18:1(9Z)/22:0) => DG(18:1(9Z)/22:0/0:0) + Phosphate; enzyme: Phosphatidate phosphatase LPIN1 (LPIN1)
5. Nervonoyl-CoA + DG(18:1(9Z)/22:0/0:0) => Coenzyme A + TG(18:1(9Z)/22:0/24:1(15Z)); enzyme: Diacylglycerol O-acyltransferase 1 (DGAT1)

## Linked pathways
Glycolysis via Dihydroxyacetone phosphate

## Proteins
Glycerol-3-phosphate acyltransferase 1, mitochondrial (GPAM, Q9HCL2); Glycerol-3-phosphate dehydrogenase [NAD(+)], cytoplasmic (GPD1, P21695); 1-acyl-sn-glycerol-3-phosphate acyltransferase alpha (AGPAT1, Q99943); Diacylglycerol O-acyltransferase 1 (DGAT1, O75907); Phosphatidate phosphatase LPIN1 (LPIN1, Q14693)

## Metabolites
Coenzyme A; DG(18:1(9Z)/22:0/0:0); Dihydroxyacetone phosphate; Docosanoyl-CoA; Glycerol 3-phosphate; Hydrogen Ion; LPA(18:1(9Z)/0:0); NAD; NADH; Nervonoyl-CoA; Oleoyl-CoA; PA(18:1(9Z)/22:0); Phosphate; TG(18:1(9Z)/22:0/24:1(15Z)); Water

## Summary
A triglyceride (TG, triacylglycerol, TAG, or triacylglyceride) is an ester derived from glycerol and three fatty acids. Triglycerides are the main constituents of body fat in humans and other animals, as well as vegetable fat. They are also present in the blood to enable the bidirectional transference of adipose fat and blood glucose from the liver, and are a major component of human skin oils. (Wikipedia) De novo biosynthesis of triglycerides is also known as the phosphatidic acid pathway, and it is mainly associated with the liver and adipose tissue. All membrane-localized enzymes are coloured dark green in the image. First, dihydroxyacetone phosphate (or glycerone phosphate) from glycolysis is used by the cytosolic enzyme glycerol-3-phosphate dehydrogenase [NAD(+)] to synthesize sn-glycerol 3-phosphate. Second, the mitochondrial outer membrane enzyme glycerol-3-phosphate acyltransferase esterifies an acyl-group to the sn-1 position of sn-glycerol 3-phosphate to form 1-acyl-sn-glycerol 3-phosphate (lysophosphatidic acid or LPA). The next three steps are localized to the endoplasmic reticulum membrane. The enzyme 1-acyl-sn-glycerol-3-phosphate acyltransferase converts LPA into phosphatidic acid (1,2-diacyl-sn-glycerol 3-phosphate) by esterifying an acyl-group to the sn-2 position of the glycerol backbone. Next, magnesium-dependent phosphatidate phosphatase catalyzes the conversion of phosphatidic acid into diacylglycerol. Last, the enzyme diacylglycerol O-acyltransferase synthesizes triacylglycerol from diacylglycerol and a fatty acyl-CoA.

## References
PMID 18238778, PMID 21873652, PMID 16214399, PMID 8944226, PMID 24549054, PMID 7772607, PMID 14702039, PMID 17974005